Pantothenate and CoA biosynthesis in Lactobacillus sp. UMNPBX3
Subsystem of Lactobacillus sp. UMNPBX3 (Tjmoutinho/Lactobacillus), a genome-scale metabolic model of Lactobacillus sp. UMNPBX3. It holds 11 reactions and 10 genes.
The model file names no subsystems; reactions are grouped by the subsystem or pathway that their identifiers have in BiGG, VMH, KEGG or MetaCyc, so a group may be only a fragment of its pathway.

1. ATP:pantothenate 4'-phosphotransferase, EC 2.7.1.33
   ATP + PAN <-> ADP + H+ + 4-phosphopantothenate  (cytosol)
   Genes: 2042044_._3_._peg_._1621 or 2042044_._3_._peg_._1621

2. (R)-4'-Phosphopantothenate:L-cysteine ligase, EC 6.3.2.5
   CTP + L-Cysteine + 4-phosphopantothenate -> PPi + CMP + 2 H+ + (R)-4'-Phosphopantothenoyl-L-cysteine  (cytosol)
   Genes: 2042044_._3_._peg_._1668

3. ATP:pantothenate 4'-phosphotransferase, EC 2.7.1.33
   ATP + N-Pantothenoylcysteine <-> ADP + H+ + (R)-4'-Phosphopantothenoyl-L-cysteine  (cytosol)
   Genes: 2042044_._3_._peg_._1621

4. N-[(R)-4'-Phosphopantothenoyl]-L-cysteine carboxy-lyase, EC 4.1.1.36
   H+ + (R)-4'-Phosphopantothenoyl-L-cysteine -> CO2 + Phosphopantetheine  (cytosol)
   Genes: 2042044_._3_._peg_._1668 and 2042044_._3_._peg_._1668

5. ATP:pantetheine-4'-phosphate adenylyltransferase, EC 2.7.7.3
   ATP + Phosphopantetheine <-> PPi + Dephospho-CoA  (cytosol)
   Genes: 2042044_._3_._peg_._1140

6. ATP:dephospho-CoA 3'-phosphotransferase, EC 2.7.1.24
   ATP + Dephospho-CoA -> ADP + CoA + H+  (cytosol)
   Genes: 2042044_._3_._peg_._434

7. ATP:pantothenate 4'-phosphotransferase, EC 2.7.1.33, 2.7.1.34
   ATP + Pantetheine <-> ADP + H+ + Phosphopantetheine  (cytosol)
   Genes: 2042044_._3_._peg_._1621

8. [Acyl-carrier-protein] 4'-pantetheine-phosphohydrolase, EC 3.1.4.14
   2 H+ + Phosphopantetheine + apo-ACP -> H2O + ACP  (cytosol)

9. (R)-4'-Phosphopantothenate:L-cysteine ligase, EC 6.3.2.5, 6.3.2.51
   ATP + L-Cysteine + 4-phosphopantothenate -> PPi + AMP + 2 H+ + (R)-4'-Phosphopantothenoyl-L-cysteine  (cytosol)
   Genes: 2042044_._3_._peg_._1668

10. (R)-Pantoate:NADP+ 2-oxidoreductase, EC 1.1.1.169
   NADP + Pantoate <-> NADPH + H+ + 2-Dehydropantoate  (cytosol)
   Genes: (2042044_._3_._peg_._1787 or 2042044_._3_._peg_._1996 or 2042044_._3_._peg_._1997 or 2042044_._3_._peg_._302 or 2042044_._3_._peg_._303) or (2042044_._3_._peg_._1787 or 2042044_._3_._peg_._1996 or 2042044_._3_._peg_._1997 or 2042044_._3_._peg_._302 or 2042044_._3_._peg_._303)

11. 5,10-Methylenetetrahydrofolate:3-methyl-2-oxobutanoate hydroxymethyltransferase, EC 2.1.2.11
   H2O + 3-Methyl-2-oxobutanoate + 5-10-Methylenetetrahydrofolate <-> Tetrahydrofolate + 2-Dehydropantoate  (cytosol)
   Genes: 2042044_._3_._peg_._1778